Pathway: Metabolic pathways - Phasianus colchicus (Ring-necked pheasant) (part 7 of 13)
KEGG pathway pcoc01100
Organism: Phasianus colchicus (Ring-necked pheasant) (Eukaryotes > Animals > Birds > Galliformes)
The steps and any description are KEGG's general ones. This genome's genes are matched to them by orthology.

Further reactions
* Thiamin monophosphate <=> Thiamine. Thiamin monophosphate + H2O <=> Thiamine + Orthophosphate (R02135, EC 3.1.3.1, 3.1.3.2). Catalysed by alkaline phosphatase: 116235381, 116235508, ALPL; low molecular weight phosphotyrosine protein phosphatase: ACP1 (116240472).
* Thiamine <=> Thiamin diphosphate. ATP + Thiamine <=> AMP + Thiamin diphosphate (R00619, EC 2.7.6.2). Catalysed by thiamine pyrophosphokinase: TPK1 (116238489).
* L-Tryptophan <=> Tryptamine. L-Tryptophan <=> Tryptamine + CO2 (R00685, EC 4.1.1.105, 4.1.1.28). Catalysed by aromatic-L-amino-acid/L-tryptophan decarboxylase: DDC.
* 2-trans,6-trans-Farnesal <=> Farnesoic acid. 2-trans,6-trans-Farnesal + NAD+ + H2O <=> Farnesoic acid + NADH + H+ (R08146, EC 1.2.1.3). Catalysed by aldehyde dehydrogenase (NAD+): ALDH3A2, ALDH2.
* Urate <=> 5-Hydroxyisourate. Urate + Oxygen + H2O <=> 5-Hydroxyisourate + Hydrogen peroxide (R02106, EC 1.7.3.3). Catalysed by urate oxidase: 116233357.
* L-Threonine <=> 2-Oxobutanoate. L-Threonine <=> 2-Oxobutanoate + Ammonia (R00996, EC 4.3.1.19). Catalysed by threonine dehydratase: 116234791; L-serine/L-threonine ammonia-lyase: SDSL.
* L-Cystathionine <=> L-Cysteine. L-Cystathionine + H2O <=> L-Cysteine + Ammonia + 2-Oxobutanoate (R01001, EC 4.4.1.1). Catalysed by cystathionine gamma-lyase: CTH (116235878).
* L-Tyrosine <=> Tyramine. L-Tyrosine <=> Tyramine + CO2 (R00736, EC 4.1.1.28). Catalysed by aromatic-L-amino-acid/L-tryptophan decarboxylase: DDC.
* Ammonia <=> L-Glutamine. ATP + L-Glutamate + Ammonia <=> ADP + Orthophosphate + L-Glutamine (R00253, EC 6.3.1.2). Catalysed by glutamine synthetase: GLUL (116230460), 116234160.
* (2R)-3-Sulfolactate <=> 3-Sulfopyruvate. (2R)-3-Sulfolactate + NAD+ <=> 3-Sulfopyruvate + NADH + H+ (R07136, EC 1.1.1.37). Catalysed by malate dehydrogenase: MDH1; malate dehydrogenase: MDH2.
* N-Acetylornithine <=> L-Ornithine. N-Acetylornithine + H2O <=> Acetate + L-Ornithine (R00669, EC 3.5.1.14). Catalysed by aminoacylase: ACY1 (116241064).
* L-Aspartate <=> beta-Alanine. L-Aspartate <=> beta-Alanine + CO2 (R00489, EC 4.1.1.11, 4.1.1.15). Catalysed by glutamate decarboxylase: GAD1, GAD2; sulfinoalanine decarboxylase / aspartate 1-decarboxylase: GADL1 (116227124), CSAD (116234928).
* Acetoacetate <=> (R)-3-Hydroxybutanoate. (R)-3-Hydroxybutanoate + NAD+ <=> Acetoacetate + NADH + H+ (R01361, EC 1.1.1.30). Catalysed by 3-hydroxybutyrate dehydrogenase: 116230865, BDH1 (116230866).
* Spermine <=> 3-Aminopropanal. Spermine + Oxygen + H2O <=> Spermidine + 3-Aminopropanal + Hydrogen peroxide (R09076, EC 1.5.3.16). Catalysed by spermine oxidase: SMOX (116225685).
* 3-Aminopropanal <=> beta-Alanine. 3-Aminopropanal + NAD+ + H2O <=> beta-Alanine + NADH + H+ (R00904, EC 1.2.1.3, 1.2.1.5). Catalysed by aldehyde dehydrogenase (NAD+): ALDH3A2, ALDH2; aldehyde dehydrogenase (NAD(P)+): 116237854, 116237855, 116237856; aldehyde dehydrogenase family 9 member A1: ALDH9A1; aldehyde dehydrogenase family 7 member A1: ALDH7A1.
* dTDP-glucose <=> dTDP-4-oxo-6-deoxy-D-glucose. dTDP-glucose <=> dTDP-4-oxo-6-deoxy-D-glucose + H2O (R06513, EC 4.2.1.46). Catalysed by dTDP-glucose 4,6-dehydratase: TGDS (116240272).
* N-Acetyl-alpha-D-galactosamine 1-phosphate <=> UDP-N-acetyl-D-galactosamine. UTP + N-Acetyl-alpha-D-galactosamine 1-phosphate <=> Diphosphate + UDP-N-acetyl-D-galactosamine (R10183, EC 2.7.7.83). Catalysed by UDP-N-acetylglucosamine/UDP-N-acetylgalactosamine diphosphorylase: UAP1, UAP1L1.
* Progesterone <=> 11-Deoxycorticosterone. Progesterone + [Reduced NADPH---hemoprotein reductase] + Oxygen <=> 11-Deoxycorticosterone + [Oxidized NADPH---hemoprotein reductase] + H2O (R02213, EC 1.14.14.16). Catalysed by steroid 21-monooxygenase: CYP21A2.
* Glycerone <=> Glycerone phosphate. ATP + Glycerone <=> ADP + Glycerone phosphate (R01011, EC 2.7.1.29). Catalysed by triose/dihydroxyacetone kinase / FAD-AMP lyase (cyclizing): TKFC (116243027).
* L-Arginine <=> Agmatine. L-Arginine <=> Agmatine + CO2 (R00566, EC 4.1.1.19). Catalysed by arginine decarboxylase: AZIN2 (116229949).
* (S)-Malate <=> Pyruvate + CO2. (S)-Malate + NADP+ <=> Pyruvate + CO2 + NADPH + H+ (R00216, EC 1.1.1.40). Catalysed by malate dehydrogenase (oxaloacetate-decarboxylating)(NADP+): ME1 (116240773), ME3 (116241934).
* Sulfate <=> Adenylyl sulfate. ATP + Sulfate <=> Diphosphate + Adenylyl sulfate (R00529, EC 2.7.7.4). Catalysed by 3'-phosphoadenosine 5'-phosphosulfate synthase: PAPSS2 (116234766), PAPSS1 (116238045).
* Adenylyl sulfate <=> 3'-Phosphoadenylyl sulfate. ATP + Adenylyl sulfate <=> ADP + 3'-Phosphoadenylyl sulfate (R00509, EC 2.7.1.25). Catalysed by 3'-phosphoadenosine 5'-phosphosulfate synthase: PAPSS2, PAPSS1.
* 2,5-Dioxopentanoate <=> 2-Oxoglutarate. 2,5-Dioxopentanoate + NADP+ + H2O <=> 2-Oxoglutarate + NADPH + H+ (R00264, EC 1.2.1.3). Catalysed by aldehyde dehydrogenase (NAD+): ALDH3A2, ALDH2.
* Phenylpyruvate <=> L-Phenylalanine. L-Phenylalanine + 2-Oxoglutarate <=> Phenylpyruvate + L-Glutamate (R00694, EC 2.6.1.1, 2.6.1.5). Catalysed by tyrosine aminotransferase: TAT; aspartate aminotransferase, cytoplasmic: GOT1; aspartate aminotransferase, mitochondrial: GOT2.
* Vitamin D3 <=> Calcidiol. Calcidiol + [Oxidized NADPH---hemoprotein reductase] + H2O <=> Vitamin D3 + [Reduced NADPH---hemoprotein reductase] + Oxygen (R03611, EC 1.14.14.24). Catalysed by vitamin D 25-hydroxylase: CYP2R1 (116242990).
* alpha-D-Glucose 6-phosphate <=> D-Glucose 1-phosphate. D-Glucose 1-phosphate <=> alpha-D-Glucose 6-phosphate (R00959, EC 5.4.2.2). Catalysed by phosphoglucomutase: PGM1; phosphoglucomutase / phosphopentomutase: PGM2 (116225850).
* L-Glutamate 5-semialdehyde <=> L-Glutamate. L-Glutamate 5-semialdehyde + NADP+ + H2O <=> L-Glutamate + NADPH + H+ (R13148, EC 1.2.1.88). Catalysed by 1-pyrroline-5-carboxylate dehydrogenase: ALDH4A1 (116242640).
* D-Mannose 6-phosphate <=> 3-Deoxy-D-glycero-D-galacto-non-2-ulopyranosonate 9-phosphate. Phosphoenolpyruvate + D-Mannose 6-phosphate + H2O <=> 3-Deoxy-D-glycero-D-galacto-non-2-ulopyranosonate 9-phosphate + Orthophosphate (R11439, EC 2.5.1.132). Catalysed by sialic acid synthase: NANS.
* 3-Deoxy-D-glycero-D-galacto-non-2-ulopyranosonate <=> CMP-3-deoxy-D-glycero-D-galacto-non-2-ulopyranosonate. CTP + 3-Deoxy-D-glycero-D-galacto-non-2-ulopyranosonate <=> Diphosphate + CMP-3-deoxy-D-glycero-D-galacto-non-2-ulopyranosonate (R11441, EC 2.7.7.92). Catalysed by N-acylneuraminate/3-deoxy-D-glycero-D-galacto-nononate cytidylyltransferase: CMAS.
* UDP-glucuronate <=> UDP-D-xylose. UDP-glucuronate <=> UDP-D-xylose + CO2 (R01384, EC 4.1.1.35). Catalysed by UDP-glucuronate decarboxylase: UXS1 (116236512).
* myo-Inositol <=> D-Glucuronate. myo-Inositol + Oxygen <=> D-Glucuronate + H2O (R01184, EC 1.13.99.1). Catalysed by inositol oxygenase: MIOX (116236425).
* N-Acetyl-D-glucosamine <=> N-Acetyl-D-glucosamine 6-phosphate. ATP + N-Acetyl-D-glucosamine <=> ADP + N-Acetyl-D-glucosamine 6-phosphate (R01201, EC 2.7.1.59). Catalysed by N-acetylglucosamine kinase: NAGK (116225648).
* L-Ornithine <=> Putrescine. L-Ornithine <=> Putrescine + CO2 (R00670, EC 4.1.1.17). Catalysed by ornithine decarboxylase: ODC1 (116240520).
* Lc3Cer <=> Paragloboside. UDP-D-galactose + Lc3Cer <=> UDP + Paragloboside (R05977, EC 2.4.1.275, 2.4.1.-). Catalysed by beta-1,4-galactosyltransferase 1: B4GALT1; beta-1,4-galactosyltransferase 2: B4GALT2; beta-1,4-galactosyltransferase 3: B4GALT3, 116242432; beta-1,4-galactosyltransferase 4: B4GALT4 (116242431).
* Hexadecanoic acid <=> Palmitoyl-CoA. ATP + Hexadecanoic acid + CoA <=> AMP + Palmitoyl-CoA + Diphosphate (R01280, EC 6.2.1.3). Catalysed by long-chain-fatty-acid---CoA ligase: ACSL4 (116229776), ACSL3 (116230928), ACSL5 (116231618), ACSL6 (116232228), ACSL1 (116237987); long-chain-fatty-acid---CoA ligase: ACSBG2 (116236114), ACSBG1 (116244596).
* Ubiquinone + NADH + H+ => Ubiquinol + NAD+. Ubiquinone + NADH + H+ + 4 H+ <=> Ubiquinol + NAD+ + 4 H+ (R11945, EC 7.1.1.2). Catalysed by NADH-ubiquinone oxidoreductase chain 1: ND1 (10609909); NADH-ubiquinone oxidoreductase chain 2: ND2 (10609897); NADH-ubiquinone oxidoreductase chain 3: ND3 (10609902); NADH-ubiquinone oxidoreductase chain 4: ND4 (10609904); NADH-ubiquinone oxidoreductase chain 4L: ND4L (10609903); NADH-ubiquinone oxidoreductase chain 5: ND5 (10609905); NADH-ubiquinone oxidoreductase chain 6: ND6 (10609907); NADH dehydrogenase (ubiquinone) Fe-S protein 1: NDUFS1 (116234011); NADH dehydrogenase (ubiquinone) Fe-S protein 2: NDUFS2 (116239314); NADH dehydrogenase (ubiquinone) Fe-S protein 3: NDUFS3 (116228991); NADH dehydrogenase (ubiquinone) Fe-S protein 7: NDUFS7 (116235790); NADH dehydrogenase (ubiquinone) Fe-S protein 8: NDUFS8 (116237861); NADH dehydrogenase (ubiquinone) flavoprotein 1: NDUFV1 (116237857); NADH dehydrogenase (ubiquinone) flavoprotein 2: NDUFV2 (116226199).
* Ubiquinone + Succinate <=> Ubiquinol + Fumarate (R13223, EC 1.3.5.1). Catalysed by succinate dehydrogenase (ubiquinone) flavoprotein subunit: SDHA; succinate dehydrogenase (ubiquinone) iron-sulfur subunit: SDHB.
* D-Ribose 5-phosphate <=> 5-Phospho-alpha-D-ribose 1-diphosphate. ATP + D-Ribose 5-phosphate <=> AMP + 5-Phospho-alpha-D-ribose 1-diphosphate (R01049, EC 2.7.6.1). Catalysed by ribose-phosphate pyrophosphokinase: PRPS1 (116229556), PRPS2 (116230745).
* (Glc)3 (GlcNAc)2 (Man)9 (PP-Dol)1 + Protein asparagine <=> Dolichyl diphosphate + (Glc)3 (GlcNAc)2 (Man)9 (Asn)1. Protein asparagine + G00008 <=> Dolichyl diphosphate + G00009 (R05976, EC 2.4.99.18). Catalysed by dolichyl-diphosphooligosaccharide---protein glycosyltransferase subunit 4: OST4 (116230673); dolichyl-diphosphooligosaccharide---protein glycosyltransferase: STT3B (116227126), STT3A (116233041); dolichyl-diphosphooligosaccharide---protein glycosyltransferase subunit 1 (ribophorin I): RPN1 (116238237); dolichyl-diphosphooligosaccharide---protein glycosyltransferase subunit 2 (ribophorin II): RPN2 (116235165); dolichyl-diphosphooligosaccharide---protein glycosyltransferase subunit DAD1/OST2: DAD1 (116238927); dolichyl-diphosphooligosaccharide---protein glycosyltransferase subunit DDOST/WBP1: DDOST (116238342).
* ADP + Orthophosphate <=> ATP + H2O. ATP + H2O <=> ADP + Orthophosphate (R00086, EC 3.6.1.15, 3.6.1.5, 3.6.1.-). Catalysed by adenosinetriphosphatase: ENTPD2 (116234103); apyrase: ENTPD3 (116227146), ENTPD1 (116231740), ENTPD8 (116234124), 116234125, 116234420; nucleoside-triphosphatase: NTPCR (116228175).
* Malonyl-[acyl-carrier protein] + Hexadecanoyl-[acp] <=> 3-Oxostearoyl-[acp]. Hexadecanoyl-[acp] + Malonyl-[acyl-carrier protein] <=> 3-Oxostearoyl-[acp] + Acyl-carrier protein + CO2 (R07762, EC 2.3.1.179, 2.3.1.199). Catalysed by 3-oxoacyl-[acyl-carrier-protein] synthase II: OXSM; elongation of very long chain fatty acids protein 6: ELOVL6 (116231266), ELOVL3 (116234491).
* Octanoyl-[acp] <=> Octanoic acid. Octanoyl-[acp] + H2O <=> Acyl-carrier protein + Octanoic acid (R08157, EC 3.1.2.21). Catalysed by medium-chain acyl-[acyl-carrier-protein] hydrolase: OLAH.
* Decanoyl-[acp] <=> Decanoic acid. Decanoyl-[acp] + H2O <=> Acyl-carrier protein + Decanoic acid (R08158, EC 3.1.2.21). Catalysed by medium-chain acyl-[acyl-carrier-protein] hydrolase: OLAH.
* Tetradecanoyl-[acp] <=> Tetradecanoic acid. Tetradecanoyl-[acp] + H2O <=> Acyl-carrier protein + Tetradecanoic acid (R08159, EC 3.1.2.14). Catalysed by fatty acid synthase, animal type: FASN.
* Hexadecanoyl-[acp] <=> Hexadecanoic acid. Hexadecanoyl-[acp] + H2O <=> Acyl-carrier protein + Hexadecanoic acid (R01706, EC 2.3.1.85). Catalysed by fatty acid synthase, animal type: FASN.
* Hexadecanoic acid <=> Palmitoyl-CoA. Palmitoyl-CoA + H2O <=> CoA + Hexadecanoic acid (R01274, EC 3.1.2.2, 3.1.2.22). Catalysed by acyl-coenzyme A thioesterase 1/2/4: 116229212, 116229235, 116229240, 116229241; palmitoyl-protein thioesterase: PPT1 (116229935); acyl-coenzyme A thioesterase 7: ACOT7 (116242561).
* Links Retinyl palmitate and Hexadecanoic acid + Retinol. Retinyl palmitate + H2O <=> Retinol + Hexadecanoic acid (R02368, EC 3.1.1.-). Catalysed by patatin-like phospholipase domain-containing protein 4: PNPLA4 (116230767).
* Retinol <=> Retinal. Retinol + NAD+ <=> Retinal + NADH + H+ (R02124, EC 1.1.1.1, 1.1.1.105). Catalysed by S-(hydroxymethyl)glutathione dehydrogenase / alcohol dehydrogenase: 116239125; retinol dehydrogenase / 3alpha-hydroxysteroid dehydrogenase: DHRS9; retinol dehydrogenase 16: 116239814; alcohol dehydrogenase 1/7: 116238899, 116241697; all-trans-retinol dehydrogenase (NAD+): 116242190, 116242263; dehydrogenase/reductase SDR family member 7C: DHRS7C (116235567).
* Retinal <=> beta-Carotene. beta-Carotene + Oxygen <=> 2 Retinal (R00032, EC 1.13.11.63). Catalysed by beta-carotene 15,15'-dioxygenase: BCO1 (116243585).
* Retinal <=> Retinoate. Retinal + NAD+ + H2O <=> Retinoate + NADH + H+ (R02123, EC 1.2.1.36). Catalysed by retinal dehydrogenase: ALDH1A3 (116225439), ALDH1A1 (116238858), ALDH1A2 (116244655).
* Retinoate <=> all-trans-4-Hydroxyretinoic acid. Retinoate + [Reduced NADPH---hemoprotein reductase] + Oxygen <=> all-trans-4-Hydroxyretinoic acid + [Oxidized NADPH---hemoprotein reductase] + H2O (R08392, EC 1.14.14.1, 1.14.14.-). Catalysed by cytochrome P450 family 2 subfamily C: 116234486; cytochrome P450 family 2 subfamily W1: 116237360, 116237362; cytochrome P450 family 3 subfamily A: 116237418, 116237434; cytochrome P450 family 26 subfamily A: CYP26A1 (116231767); cytochrome P450 family 26 subfamily B: CYP26B1 (116225652); cytochrome P450 family 26 subfamily C: CYP26C1 (116231766).
* Retinal <=> Retinoate. Retinal + Oxygen + H2O <=> Retinoate + Hydrogen peroxide (R02125, EC 1.2.3.1). Catalysed by aldehyde oxidase: 116233962, 116233971.
* Links Retinyl ester and 11-cis-Retinol. Retinyl ester + H2O <=> 11-cis-Retinol + Fatty acid (R08388, EC 3.1.1.64). Catalysed by retinoid isomerohydrolase / lutein isomerase: RPE65 (116235820).
* 11-cis-Retinol <=> 11-cis-Retinyl palmitate. Palmitoylphosphatidylcholine + 11-cis-Retinol <=> 11-cis-Retinyl palmitate + 2-Acyl-sn-glycero-3-phosphocholine (R08389, EC 2.3.1.135). Catalysed by phosphatidylcholine-retinol O-acyltransferase: LRAT (116243136).
* Retinol <=> Retinal. Retinol + NADP+ <=> Retinal + NADPH + H+ (R08379, EC 1.1.1.300, 1.1.1.-). Catalysed by short-chain dehydrogenase/reductase 3: DHRS3 (116242686); dehydrogenase/reductase SDR family member 4: 116235181; retinol dehydrogenase 8: RDH8 (116233680), 116243565; retinol dehydrogenase 10: RDH10 (116236263); retinol dehydrogenase 12: 116229291.
* Links Retinol and Retinyl ester. Phosphatidylcholine + Retinol <=> 2-Acyl-sn-glycero-3-phosphocholine + Retinyl ester (R08387, EC 2.3.1.135). Catalysed by phosphatidylcholine-retinol O-acyltransferase: LRAT.
* CoA <=> Acyl-carrier protein. CoA + Apo-[acyl-carrier protein] <=> Adenosine 3',5'-bisphosphate + Acyl-carrier protein (R01625, EC 2.7.8.-). Catalysed by 4'-phosphopantetheinyl transferase: AASDHPPT (116237186).
* Pantetheine 4'-phosphate <=> Dephospho-CoA. Dephospho-CoA + H2O <=> Pantetheine 4'-phosphate + AMP (R03036, EC 3.6.1.9). Catalysed by ectonucleotide pyrophosphatase/phosphodiesterase family member 1/3: ENPP3 (116240226), ENPP1 (116240237).
* Acetyl-CoA <=> Malonyl-CoA. Malonyl-CoA <=> Acetyl-CoA + CO2 (R00233, EC 4.1.1.9). Catalysed by malonyl-CoA decarboxylase: MLYCD (116244048).
* Malonyl-CoA <=> Very-long-chain 3-oxoacyl-CoA. Very-long-chain acyl-CoA + Malonyl-CoA <=> Very-long-chain 3-oxoacyl-CoA + CO2 + CoA (R10825, EC 2.3.1.199). Catalysed by elongation of very long chain fatty acids protein 6: ELOVL6, ELOVL3; elongation of very long chain fatty acids protein 2: ELOVL2 (116226514); elongation of very long chain fatty acids protein 5: ELOVL5 (116240744); elongation of very long chain fatty acids protein 1: ELOVL1 (116233752); elongation of very long chain fatty acids protein 4: ELOVL4 (116240605); elongation of very long chain fatty acids protein 7: ELOVL7 (116236678).
* Acetoacetyl-CoA <=> Acetoacetate. Succinyl-CoA + Acetoacetate <=> Succinate + Acetoacetyl-CoA (R00410, EC 2.8.3.5). Catalysed by 3-oxoacid CoA-transferase: OXCT1 (116239491).
* Acetoacetyl-CoA <=> Acetoacetate. ATP + Acetoacetate + CoA <=> AMP + Diphosphate + Acetoacetyl-CoA (R01357, EC 6.2.1.16). Catalysed by acetoacetyl-CoA synthetase: AACS (116228656).
* Cholesterol <=> 7-Dehydrocholesterol. Cholesterol + Oxygen + NADH + H+ <=> 7-Dehydrocholesterol + NAD+ + 2 H2O (R11007, EC 1.14.19.21). Catalysed by cholesterol 7-desaturase: 116234422.
* Cholesterol <=> 7-Dehydrocholesterol. Cholesterol + Oxygen + NADPH + H+ <=> 7-Dehydrocholesterol + NADP+ + 2 H2O (R11008, EC 1.14.19.21). Catalysed by cholesterol 7-desaturase: 116234422.
* 3alpha,7alpha-Dihydroxy-5beta-cholestane <=> 3alpha,7alpha,12alpha-Trihydroxy-5beta-cholestane. 3alpha,7alpha-Dihydroxy-5beta-cholestane + [Reduced NADPH---hemoprotein reductase] + Oxygen <=> 3alpha,7alpha,12alpha-Trihydroxy-5beta-cholestane + [Oxidized NADPH---hemoprotein reductase] + H2O (R07204, EC 1.14.14.139). Catalysed by sterol 12-alpha-hydroxylase: CYP8B1.
* Episterol <=> 5,7,24(28)-Ergostatrienol. Episterol + 2 Ferrocytochrome b5 + Oxygen + 2 H+ <=> 5,7,24(28)-Ergostatrienol + 2 Ferricytochrome b5 + 2 H2O (R07505). Catalysed by Delta7-sterol 5-desaturase: SC5D.
* 24-Methylenecholesterol <=> 24-epi-Campesterol. 24-Methylenecholesterol + NADPH + H+ <=> 24-epi-Campesterol + NADP+ (R11096, EC 1.3.1.-). Catalysed by Delta24-sterol reductase: DHCR24.
* beta-Alanine <=> beta-Alanyl-L-lysine. ATP + L-Lysine + beta-Alanine <=> ADP + Orthophosphate + beta-Alanyl-L-lysine (R00910, EC 6.3.2.11). Catalysed by carnosine synthase: CARNS1 (116243023).
* beta-Alanine <=> Carnosine. ATP + L-Histidine + beta-Alanine <=> ADP + Orthophosphate + Carnosine (R01164, EC 6.3.2.11). Catalysed by carnosine synthase: CARNS1.
* Carnosine <=> beta-Alanyl-N(pi)-methyl-L-histidine. S-Adenosyl-L-methionine + Carnosine <=> S-Adenosyl-L-homocysteine + beta-Alanyl-N(pi)-methyl-L-histidine (R02144, EC 2.1.1.22). Catalysed by carnosine N-methyltransferase: CARNMT1 (116234648); carnosine N-methyltransferase: 116227293.
* beta-Alanine <=> Carnosine. Carnosine + H2O <=> beta-Alanine + L-Histidine (R01166, EC 3.4.13.18, 3.4.13.20). Catalysed by beta-Ala-His dipeptidase: CNDP1 (116226248); cytosolic nonspecific dipeptidase: CNDP2 (116226247).
* beta-Alanine + N(pi)-Methyl-L-histidine <=> beta-Alanyl-N(pi)-methyl-L-histidine. ATP + N(pi)-Methyl-L-histidine + beta-Alanine <=> ADP + Orthophosphate + beta-Alanyl-N(pi)-methyl-L-histidine (R03286, EC 6.3.2.11). Catalysed by carnosine synthase: CARNS1.
* beta-Alanine + N(pi)-Methyl-L-histidine <=> beta-Alanyl-N(pi)-methyl-L-histidine. beta-Alanyl-N(pi)-methyl-L-histidine + H2O <=> beta-Alanine + N(pi)-Methyl-L-histidine (R03288, EC 3.4.13.20). Catalysed by beta-Ala-His dipeptidase: CNDP1.
* 3-Oxopropanoate <=> beta-Alanine. beta-Alanine + 2-Oxoglutarate <=> 3-Oxopropanoate + L-Glutamate (R00908, EC 2.6.1.19). Catalysed by 4-aminobutyrate aminotransferase / (S)-3-amino-2-methylpropionate transaminase: ABAT.
* Propanoyl-CoA <=> (S)-Methylmalonyl-CoA. (S)-Methylmalonyl-CoA <=> Propanoyl-CoA + CO2 (R00923, EC 4.1.1.-). Catalysed by ethylmalonyl-CoA/methylmalonyl-CoA decarboxylase: ECHDC1 (116240792).
* Methylmalonate <=> (R)-Methylmalonyl-CoA. Methylmalonate + CoA + ATP <=> (R)-Methylmalonyl-CoA + AMP + Diphosphate (R03383, EC 6.2.1.-). Catalysed by malonyl-CoA/methylmalonyl-CoA synthetase: ACSF3 (116244002).
* Propanoyl-CoA <=> 2-Methylacetoacetyl-CoA. Propanoyl-CoA + Acetyl-CoA <=> CoA + 2-Methylacetoacetyl-CoA (R00927, EC 2.3.1.16). Catalysed by acetyl-CoA acyltransferase 2: ACAA2; acetyl-CoA acyltransferase: HADHB; acetyl-CoA acyltransferase 1: ACAA1.
* Propanoyl-CoA <=> Enzyme N6-(S-propyldihydrolipoyl)lysine. Propanoyl-CoA + Enzyme N6-(dihydrolipoyl)lysine <=> CoA + Enzyme N6-(S-propyldihydrolipoyl)lysine (R10998, EC 2.3.1.168). Catalysed by 2-oxoisovalerate dehydrogenase E2 component (dihydrolipoyl transacylase): DBT.
* L-Glutamate <=> L-Glutamine. L-Glutamine + H2O <=> L-Glutamate + Ammonia (R00256, EC 3.5.1.2, 6.3.5.5). Catalysed by glutaminase: GLS (116235963); carbamoyl-phosphate synthase / aspartate carbamoyltransferase / dihydroorotase: CAD.
* 2-Oxoglutaramate <=> 2-Oxoglutarate. 2-Oxoglutaramate + H2O <=> 2-Oxoglutarate + Ammonia (R00269, EC 3.5.1.3). Catalysed by omega-amidase: NIT2 (116242451).
* L-Glutamate <=> (S)-1-Pyrroline-5-carboxylate. (S)-1-Pyrroline-5-carboxylate + NAD+ + 2 H2O <=> L-Glutamate + NADH + H+ (R00707, EC 1.2.1.88). Catalysed by 1-pyrroline-5-carboxylate dehydrogenase: ALDH4A1.
* 2-Oxoglutarate <=> L-Glutamate. L-Glutamate + NAD+ + H2O <=> 2-Oxoglutarate + Ammonia + NADH + H+ (R00243, EC 1.4.1.3). Catalysed by glutamate dehydrogenase (NAD(P)+): GLUD1.
* Glycine + 2-Oxoglutarate <=> Glyoxylate + L-Glutamate. Glycine + H2O + Oxygen <=> Glyoxylate + Ammonia + Hydrogen peroxide (R00366, EC 1.4.3.3). Catalysed by D-amino-acid oxidase: DAO (116228552).
* Glyoxylate <=> Glycolate. Glycolate + NADP+ <=> Glyoxylate + NADPH + H+ (R00465, EC 1.1.1.79). Catalysed by glyoxylate/hydroxypyruvate reductase: GRHPR.
* Glyoxylate <=> (4R)-4-Hydroxy-2-oxoglutarate. (4R)-4-Hydroxy-2-oxoglutarate <=> Pyruvate + Glyoxylate (R00471, EC 4.1.3.16). Catalysed by 4-hydroxy-2-oxoglutarate aldolase: HOGA1 (116231725).
* (4R)-4-Hydroxy-2-oxoglutarate <=> L-erythro-4-Hydroxyglutamate. L-erythro-4-Hydroxyglutamate + 2-Oxoglutarate <=> (4R)-4-Hydroxy-2-oxoglutarate + L-Glutamate (R05052, EC 2.6.1.1). Catalysed by aspartate aminotransferase, cytoplasmic: GOT1; aspartate aminotransferase, mitochondrial: GOT2.
* L-erythro-4-Hydroxyglutamate <=> L-1-Pyrroline-3-hydroxy-5-carboxylate. L-1-Pyrroline-3-hydroxy-5-carboxylate + NAD+ + 2 H2O <=> L-erythro-4-Hydroxyglutamate + NADH + H+ (R04444, EC 1.2.1.88). Catalysed by 1-pyrroline-5-carboxylate dehydrogenase: ALDH4A1.
* L-erythro-4-Hydroxyglutamate <=> L-1-Pyrroline-3-hydroxy-5-carboxylate. L-1-Pyrroline-3-hydroxy-5-carboxylate + NADP+ + 2 H2O <=> L-erythro-4-Hydroxyglutamate + NADPH + H+ (R04445, EC 1.2.1.88). Catalysed by 1-pyrroline-5-carboxylate dehydrogenase: ALDH4A1.
* L-erythro-4-Hydroxyglutamate <=> L-4-Hydroxyglutamate semialdehyde. L-erythro-4-Hydroxyglutamate + NADH + H+ <=> L-4-Hydroxyglutamate semialdehyde + NAD+ + H2O (R05051, EC 1.2.1.88). Catalysed by 1-pyrroline-5-carboxylate dehydrogenase: ALDH4A1.
* L-Serine + Glyoxylate <=> Glycine + Hydroxypyruvate. L-Serine + Pyruvate <=> Hydroxypyruvate + L-Alanine (R00585, EC 2.6.1.51). Catalysed by alanine-glyoxylate transaminase / serine-glyoxylate transaminase / serine-pyruvate transaminase: AGXT.
* Pyridoxine <=> Pyridoxine phosphate. ATP + Pyridoxine <=> ADP + Pyridoxine phosphate (R01909, EC 2.7.1.35). Catalysed by pyridoxine kinase: PDXK (116229876).
* Pyridoxine <=> Pyridoxine phosphate. Pyridoxine + Orthophosphate <=> Pyridoxine phosphate + H2O (R01911, EC 3.1.3.74). Catalysed by pyridoxal phosphatase: PDXP (116233319); pyridoxal phosphate phosphatase PHOSPHO2: PHOSPHO2 (116232881).
* Hydroxypyruvate <=> 2-Hydroxy-3-oxopropanoate (R01394, EC 5.3.1.22). Catalysed by hydroxypyruvate isomerase: HYI (116233801).
* Glycine <=> L-2-Amino-3-oxobutanoic acid. Acetyl-CoA + Glycine <=> CoA + L-2-Amino-3-oxobutanoic acid (R00371, EC 2.3.1.29). Catalysed by glycine C-acetyltransferase: GCAT (116233235).
* Glycine <=> L-Threonine. L-Threonine <=> Glycine + Acetaldehyde (R00751, EC 4.1.2.48). Catalysed by threonine aldolase: 116232544.
* L-Threonine <=> L-2-Amino-3-oxobutanoic acid. L-Threonine + NAD+ <=> L-2-Amino-3-oxobutanoic acid + NADH + H+ (R01465, EC 1.1.1.103). Catalysed by threonine 3-dehydrogenase: 116235591.
* L-Aspartate <=> N-Acetyl-L-aspartate. Acetyl-CoA + L-Aspartate <=> CoA + N-Acetyl-L-aspartate (R00487, EC 2.3.1.17). Catalysed by aspartate N-acetyltransferase: ASPNAT (116225745).
* L-Aspartate <=> N-Acetyl-L-aspartate. N-Acetyl-L-aspartate + H2O <=> Acetate + L-Aspartate (R00488, EC 3.5.1.15). Catalysed by aspartoacylase: ASPA (116228005).
* D-Aspartate <=> Oxaloacetate. D-Aspartate + H2O + Oxygen <=> Oxaloacetate + Ammonia + Hydrogen peroxide (R00359, EC 1.4.3.1). Catalysed by D-aspartate oxidase: DDO (116240694).
* Acetate <=> Acetyl-CoA. Acetyl-CoA + H2O <=> CoA + Acetate (R00227, EC 3.1.2.1). Catalysed by acetyl-CoA hydrolase: ACOT12 (116235329).
* Acetate <=> Acetyl adenylate. ATP + Acetate <=> Diphosphate + Acetyl adenylate (R00316, EC 6.2.1.1). Catalysed by acetyl-CoA synthetase: 116229393, ACSS1, ACSS2.
* Acetyl adenylate <=> Acetyl-CoA. Acetyl adenylate + CoA <=> AMP + Acetyl-CoA (R00236, EC 6.2.1.1). Catalysed by acetyl-CoA synthetase: 116229393, ACSS1, ACSS2.
* Acetaldehyde <=> Acetate. Acetaldehyde + NAD+ + H2O <=> Acetate + NADH + H+ (R00710, EC 1.2.1.3). Catalysed by aldehyde dehydrogenase (NAD+): ALDH3A2, ALDH2; aldehyde dehydrogenase family 9 member A1: ALDH9A1; aldehyde dehydrogenase family 7 member A1: ALDH7A1.
* Acetaldehyde <=> Acetate. Acetaldehyde + NADP+ + H2O <=> Acetate + NADPH + H+ (R00711, EC 1.2.1.5). Catalysed by aldehyde dehydrogenase (NAD(P)+): 116237854, 116237855, 116237856.
* Pyruvate <=> (R)-Lactate. (R)-Lactate + 2 Ferricytochrome c <=> Pyruvate + 2 Ferrocytochrome c + 2 H+ (R00197, EC 1.1.2.4). Catalysed by D-lactate dehydrogenase (cytochrome): LDHD (116243600).
* Acetyl phosphate <=> Acetate. Acetyl phosphate + H2O <=> Acetate + Orthophosphate (R00317, EC 3.6.1.7). Catalysed by acylphosphatase: ACYP1 (116229413), ACYP2 (116231859).
* Pyruvate <=> Acetyl-CoA. Pyruvate + CoA + NAD+ <=> Acetyl-CoA + CO2 + NADH + H+ (R00209, EC 1.2.1.104). Catalysed by pyruvate dehydrogenase E1 component subunit alpha: PDHA1 (116232759); pyruvate dehydrogenase E1 component subunit beta: PDHB (116237380); dihydrolipoyl dehydrogenase: DLD; pyruvate dehydrogenase E2 component (dihydrolipoyllysine-residue acetyltransferase): DLAT (116233208).
* Pyruvate <=> (S)-Lactate. (S)-Lactate + NAD+ <=> Pyruvate + NADH + H+ (R00703, EC 1.1.1.27). Catalysed by L-lactate dehydrogenase: LDHB (116231411), 116243001.
* Pyruvate <=> L-Cysteine. L-Cysteine + H2O <=> Hydrogen sulfide + Pyruvate + Ammonia (R00782, EC 4.4.1.1, 4.4.1.13). Catalysed by kynurenine---oxoglutarate transaminase / cysteine-S-conjugate beta-lyase / glutamine---phenylpyruvate transaminase: KYAT1, KYAT3; cystathionine gamma-lyase: CTH.
* L-Cystine <=> Thiocysteine. L-Cystine + H2O <=> Pyruvate + Ammonia + Thiocysteine (R02408, EC 4.4.1.1, 4.4.1.13). Catalysed by kynurenine---oxoglutarate transaminase / cysteine-S-conjugate beta-lyase / glutamine---phenylpyruvate transaminase: KYAT1, KYAT3; cystathionine gamma-lyase: CTH.
* L-Cysteate <=> 3-Sulfopyruvate. L-Cysteate + 2-Oxoglutarate <=> 3-Sulfopyruvate + L-Glutamate (R02433, EC 2.6.1.1). Catalysed by aspartate aminotransferase, cytoplasmic: GOT1; aspartate aminotransferase, mitochondrial: GOT2.
* Pyruvate <=> Mercaptopyruvate. Mercaptopyruvate + Thioredoxin <=> Hydrogen sulfide + Pyruvate + Thioredoxin disulfide (R03105, EC 2.8.1.2). Catalysed by thiosulfate/3-mercaptopyruvate sulfurtransferase: TST (116233305), MPST (116233518).
* Mercaptopyruvate <=> L-Cysteine. L-Cysteine + 2-Oxoglutarate <=> Mercaptopyruvate + L-Glutamate (R00895, EC 2.6.1.3). Catalysed by cysteine transaminase: CISD1 (116234747).
* 3-Sulfinylpyruvate <=> 3-Sulfino-L-alanine. 3-Sulfino-L-alanine + 2-Oxoglutarate <=> 3-Sulfinylpyruvate + L-Glutamate (R02619, EC 2.6.1.1). Catalysed by aspartate aminotransferase, cytoplasmic: GOT1; aspartate aminotransferase, mitochondrial: GOT2.
* 3-Sulfino-L-alanine <=> L-Cysteine. L-Cysteine + Oxygen <=> 3-Sulfino-L-alanine (R00893, EC 1.13.11.20). Catalysed by cysteine dioxygenase: CDO1 (116236226).
* L-Cysteine + [Enzyme]-cysteine <=> [Enzyme]-S-sulfanylcysteine. [Enzyme]-cysteine + L-Cysteine <=> [Enzyme]-S-sulfanylcysteine + L-Alanine (R07460, EC 2.8.1.7). Catalysed by cysteine desulfurase: NFS1 (116236837).
* 3-Sulfino-L-alanine <=> Hypotaurine. 3-Sulfino-L-alanine <=> Hypotaurine + CO2 (R02466, EC 4.1.1.15, 4.1.1.29). Catalysed by glutamate decarboxylase: GAD1, GAD2; sulfinoalanine decarboxylase / aspartate 1-decarboxylase: GADL1, CSAD.
* Taurine <=> L-Cysteate. L-Cysteate <=> Taurine + CO2 (R01682, EC 4.1.1.15, 4.1.1.29). Catalysed by glutamate decarboxylase: GAD1, GAD2; sulfinoalanine decarboxylase / aspartate 1-decarboxylase: GADL1, CSAD.
* Hypotaurine <=> Taurine. Hypotaurine + NADPH + H+ + Oxygen <=> Taurine + NADP+ + H2O (R12959, EC 1.8.1.-). Catalysed by dimethylaniline monooxygenase (N-oxide forming) / hypotaurine monooxygenase: 116230371, 116230489, 116230508.
